One subsystem of 367737.6 (emmamglass/PATHGENN), a genome-scale metabolic model of Aliarcobacter butzleri RM4018: 40 reactions and 41 genes.
The model file names no subsystems; reactions are grouped by the subsystem or pathway that their identifiers have in BiGG, VMH, KEGG or MetaCyc, so a group may be only a fragment of its pathway.
The model names genes by KEGG entries, such as mdv:C5Q96_06450. These are probably homologs, not this organism's own genes.

1. Cytidine-5'-Monophosphate Phosphohydrolase, EC 3.1.3.5, 3.1.3.91
   H2O + CMP -> Cytidine + Phosphate  (cytosol)
   Genes: mdv:C5Q96_06450 or sva:SVA_2528 or abu:Abu_2263

2. CARBPSYN-RXN, EC 6.3.5.5
   H2O + 2 ATP + L-Glutamine + H2CO3 -> Carbamoylphosphate + 2 ADP + Phosphate + L-Glutamate + 2 H+  (cytosol)
   Genes: abu:Abu_1372 or haxi:HAALTHF_04080n or ctc:CTC_01706 or abu:Abu_0130

3. ASPCARBTRANS-RXN, EC 2.1.3.2
   L-Aspartate + Carbamoylphosphate -> Phosphate + H+ + N-Carbamoyl-L-aspartate  (cytosol)
   Genes: abu:Abu_0261

4. Dihydroorotase, EC 3.5.2.3
   N-Carbamoyl-L-aspartate + H+ <-> H2O + S-Dihydroorotate  (cytosol)
   Genes: abu:Abu_0199

5. (S)-Dihydroorotate:Nad+ Oxidoreductase, EC 1.3.1.14, 1.3.3.2
   S-Dihydroorotate + NAD <-> Orotate + NADH + H+  (cytosol)
   Genes: bip:Bint_0832

6. OPRT, EC 2.4.2.10
   Orotidylic acid + PPi + H+ <-> PRPP + Orotate  (cytosol)
   Genes: abu:Abu_2278

7. (S)-dihydroorotate:quinone oxidoreductase, EC 1.3.5.2
   Chinone + S-Dihydroorotate <-> Quinol + Orotate  (cytosol)
   Genes: abu:Abu_0876

8. ODCase, EC 4.1.1.23
   H+ + Orotidylic acid -> CO2 + UMP  (cytosol)
   Genes: abu:Abu_1848

9. Rxnqt-4150, EC 3.1.3.5
   H2O + UMP -> Uridine + Phosphate  (cytosol)
   Genes: mdv:C5Q96_06450 or sva:SVA_2528 or abu:Abu_2263

10. Uridine:Phosphate Alpha-D-Ribosyltransferase, EC 2.4.2.2, 2.4.2.3
   Phosphate + Uridine <-> Uracil + Ribose 1-phosphate  (cytosol)
   Genes: abu:Abu_0737 or abu:Abu_1007

11. deoxyuridine:orthophosphate 2-deoxy-D-ribosyltransferase, EC 2.4.2.1, 2.4.2.23, 2.4.2.3
   Phosphate + Deoxyuridine <-> Uracil + deoxyribose-1-phosphate  (cytosol)
   Genes: apv:Apar_0977

12. Thymidine:Phosphate Deoxy-Alpha-D-Ribosyltransferase, EC 2.4.2.2, 2.4.2.4
   Phosphate + Thymidine <-> Thymine + deoxyribose-1-phosphate  (cytosol)
   Genes: abu:Abu_0737 or abu:Abu_1007

13. Cytidine:orthophosphate alpha-D-ribosyltransferase, EC 2.4.2.2
   Cytosine + Ribose 1-phosphate -> Phosphate + Cytidine  (cytosol)
   Genes: abu:Abu_0737 or abu:Abu_1007

14. Ump Kinase, EC 2.7.4.14, 2.7.4.22, 2.7.4.4
   ATP + H+ + UMP <-> ADP + UDP  (cytosol)
   Genes: abu:Abu_0647 or porl:BG023_112183

15. Cytidylate Kinase, EC 2.7.4.14, 2.7.4.25
   ATP + CMP + H+ <-> ADP + CDP  (cytosol)
   Genes: porl:BG023_112183

16. 2'-Deoxycytidine diphosphate:oxidized-thioredoxin 2'-oxidoreductase, EC 1.17.4.1
   CDP + trdrd <-> dCDP + H2O + trdox  (cytosol)
   Genes: faa:HMPREF0389_01621 or abu:Abu_0021 or abu:Abu_0020

17. dCDP nucleotidohydrolase, EC 3.6.1.12, 3.6.1.6
   H2O + dCDP -> Phosphate + 2 H+ + dCMP  (cytosol)
   Genes: ppun:PP4_47220

18. 5'-Nucleotidase (Dcmp), EC 3.1.3.-, 3.1.3.5
   dCMP + H2O -> Deoxycytidine + Phosphate  (cytosol)
   Genes: mdv:C5Q96_06450 or sva:SVA_2528 or fsa:C5Q98_00870 or abu:Abu_2263

19. Cytidylate Kinase, EC 2.7.4.14, 2.7.4.25
   ATP + H+ + dCMP <-> ADP + dCDP  (cytosol)
   Genes: porl:BG023_112183

20. Dcdp Phosphotransferase, EC 2.7.4.6
   ATP + dCDP <-> ADP + dCTP  (cytosol)
   Genes: abu:Abu_0291

21. dCTP nucleotidohydrolase, EC 3.6.1.12, 3.6.1.65, 3.6.1.9
   dCTP + H2O -> PPi + 2 H+ + dCMP  (cytosol)
   Genes: ppun:PP4_47220

22. Dcmp Aminohydrolase, EC 3.5.4.12
   H2O + H+ + dCMP <-> NH3 + dUMP  (cytosol)
   Genes: abu:Abu_0039

23. 5'-Nucleotidase (Dump), EC 3.1.3.5
   dUMP + H2O -> Deoxyuridine + Phosphate  (cytosol)
   Genes: mdv:C5Q96_06450 or sva:SVA_2528 or fsa:C5Q98_00870 or abu:Abu_2263

24. 5,10-Methylenetetrahydrofolate,Nadph:Dump C-Methyltransferase, EC 2.1.1.148
   FADH2 + 5-10-Methylenetetrahydrofolate + dUMP <-> FAD + Tetrahydrofolate + dTMP  (cytosol)
   Genes: abu:Abu_2330

25. 5'-nucleotidase (dTMP), EC 3.1.3.35, 3.1.3.5
   dTMP + H2O -> Thymidine + Phosphate  (cytosol)
   Genes: mdv:C5Q96_06450 or sva:SVA_2528 or fsa:C5Q98_00870 or abu:Abu_2263

26. Thymidylate Kinase, EC 2.7.4.12, 2.7.4.13, 2.7.4.9
   ATP + H+ + dTMP <-> dTDP + ADP  (cytosol)
   Genes: abu:Abu_0966

27. Dtdp Phosphotransferase, EC 2.7.4.6
   ATP + dTDP <-> ADP + TTP  (cytosol)
   Genes: abu:Abu_0291

28. ATP:dUMP phosphotransferase, EC 2.7.4.4, 2.7.4.9
   ATP + H+ + dUMP <-> ADP + dUDP  (cytosol)
   Genes: abu:Abu_0966

29. 2'-Deoxyuridine 5'-diphosphate:oxidized-thioredoxin, EC 1.17.4.1
   UDP + trdrd <-> dUDP + trdox + H2O  (cytosol)
   Genes: faa:HMPREF0389_01621 or abu:Abu_0021 or abu:Abu_0020

30. Dudp Phosphotransferase, EC 2.7.4.6
   ATP + dUDP <-> ADP + dUTP  (cytosol)
   Genes: abu:Abu_0291

31. Dutp Pyrophosphatase, EC 3.6.1.19, 3.6.1.23
   dUTP + H2O -> PPi + 2 H+ + dUMP  (cytosol)
   Genes: abu:Abu_0586

32. Thioredoxin Reductase (Nadph), EC 1.6.4.5, 1.8.1.9
   NADPH + H+ + trdox <-> NADP + trdrd  (cytosol)
   Genes: cis:CINS_0890 or mkn:MKAN_27165 or mhc:MARHY2895 or abu:Abu_2090 or tto:Thethe_00299 or tco:Theco_3073 or abu:Abu_0004 or tpr:Tpau_2496 or tsh:Tsac_0928

33. ATP:CDP phosphotransferase, EC 2.7.4.6
   ATP + CDP <-> ADP + CTP  (cytosol)
   Genes: abu:Abu_0291

34. (Z)-3-ureidoacrylate-peracid amidohydrolase, EC 3.5.1.-, 3.5.1.110
   (2Z)-3-(carbamoylamino)prop-2-eneperoxoic acid + H2O <-> (2Z)-3-aminoprop-2-eneperoxoic acid + H+ + Carbamate  (cytosol)
   Genes: mll:B1R94_09375

35. Ureidoacrylate Amidohydrolase, EC 3.5.1.110
   (2Z)-3-(carbamoylamino)prop-2-enoate + H2O -> (2Z)-3-aminoprop-2-enoate + H+ + Carbamate  (cytosol)
   Genes: mll:B1R94_09375

36. ATP:UDP phosphotransferase, EC 2.7.4.6
   ATP + UDP <-> ADP + UTP  (cytosol)
   Genes: abu:Abu_0291

37. CTP synthase, EC 6.3.4.2
   H2O + ATP + L-Glutamine + UTP -> ADP + Phosphate + L-Glutamate + CTP + 2 H+  (cytosol)
   Genes: hhm:BN341_18130 or abu:Abu_2257

38. Utp:Ammonia Ligase (Adp-Forming), EC 6.3.4.2
   ATP + NH3 + UTP -> ADP + Phosphate + CTP + 2 H+  (cytosol)
   Genes: hhm:BN341_18130 or abu:Abu_2257

39. Atp:2'-Deoxy-5-Hydroxymethylcytidine-5'-Diphosphate Phosphotransferase, EC 2.7.4.6
   2'-Deoxy-5-hydroxymethylcytidine-5'-diphosphate + ATP <-> 2'-Deoxy-5-hydroxymethylcytidine-5'-triphosphate + ADP  (cytosol)
   Genes: abu:Abu_0291

40. P1,P4-Bis(5'-Uridyl)-Tetraphosphate Uridylohydrolase, EC 3.6.1.17
   UppppU + H2O -> UTP + H+ + UMP  (cytosol)
   Genes: nfn:NFRAN_0755

Subsystem: Pyrimidine metabolism